One subsystem of 1206730.4 (emmamglass/ProbioticsAndWomensHealth), a genome-scale metabolic model of Nocardia higoensis NBRC 100133: 9 reactions and 21 genes.
The model file names no subsystems; reactions are grouped by the subsystem or pathway that their identifiers have in BiGG, VMH, KEGG or MetaCyc, so a group may be only a fragment of its pathway.
The model names genes by KEGG entries, such as swi:Swit_2469. These are probably homologs, not this organism's own genes.

reaction | equation | compartment | EC | gene rule | PMID
Nitrile aminohydrolase | R-CN + 2 H2O <-> Carboxylic acid + NH3 | cytosol | 3.5.5.1, 3.5.5.2, 3.5.5.5 | swi:Swit_2469 or micc:AUP74_02930 or micc:AUP74_02910 | -
ethylnitronate:oxygen 2-oxidoreductase (nitrite-forming) | Ethylnitronate + FMNH2 + O2 + H+ <-> Nitrite + H2O + FMN + Acetaldehyde | cytosol | 1.13.12.16 | mll:B1R94_17705 or nfa:NFA_34970 or reh:H16_B0658 or reh:H16_B0364 or tbh:Tbon_12450 or nfa:NFA_30840 | -
Nitrite:ferredoxin oxidoreductase | 2 Oxidizedferredoxin + H2O + Nitrite <-> Nitrate + 2 Reducedferredoxin + 3 H+ | cytosol | 1.7.7.2 | agv:OJF2_33350 | -
reduced ferredoxin:dinitrogen oxidoreductase (ATP-hydrolysing) | N2 + 16 H2O + 16 ATP + 8 Reducedferredoxin <-> 16 ADP + 16 Phosphate + 2 NH3 + 6 H+ + 8 Oxidizedferredoxin + H2 | cytosol | 1.18.6.1 | geo:Geob_2455 | -
ammonium-hydroxide:NADP+ oxidoreductase | 3 NADH + 4 H+ + Nitrite -> NH4OH + H2O + 3 NAD | cytosol | 1.7.1.4 | nfa:NFA_45600 or mfj:MFLOJ_43630 or salj:SMD11_3248 or nfr:ERS450000_05372 | -
Nitrite Reductase (No-Forming) | H+ + Nitrite + Cytochrome c2+ <-> NO + H2O + Cytochrome c3+ | cytosol | 1.7.2.1 | nga:Ngar_c28950 | -
Nitric-Oxide:Oxidized Azurin Oxidoreductase | Oxidized azurin + H2O + NO <-> Reduced azurin + H+ + Nitrite | cytosol | 1.7.2.1 | nga:Ngar_c28950 | -
Cyanate Lyase | Cyanate + H+ + H2CO3 <-> CO2 + Carbamate | cytosol | 4.2.1.104 | mvq:MYVA_5734 | -
ATP:carbamate phosphotransferase | Carbamate + ATP <-> ADP + Carbamoylphosphate | cytosol | 2.7.2.2 | haxi:HAALTHF_04080n or nfa:NFA_36190 or fsy:FsymDg_3316 or nfa:NFA_36200 | -

Subsystem: Nitrogen metabolism